MetaCyc:Rubisco shunt in an organism or community that the file does not name
Subsystem of Model Exported from COBRA Toolbox (emilpaulitz/PCM), a genome-scale metabolic model of an organism or community that the file does not name. It holds 7 reactions and 20 genes.

- 2-Phosphoglycerate <=> H2O, water + Phosphoenolpyruvate in the chloroplast. 2-phospho-D-glycerate hydro-lyase (phosphoenolpyruvate-forming) (EC 4.2.1.11), encoded by lcl_NC_033798.1_prot_XP_020265465.1_3820.
- H2O, water + CO2, carbon dioxide + Ribulose 1,5-bisphosphate => 2 H+, proton + 2 3-Phosphoglycerate + rubisco carboxylation/oxygenation constraint in the chloroplast. RuBisCO (EC 4.1.1.39), encoded by ((lcl_NC_033798.1_prot_XP_020268437.1_1872 or rbcL_GeneID:33018184_ribulose_1) and At1g67090) or ((lcl_NC_033798.1_prot_XP_020268437.1_1872 or rbcL_GeneID:33018184_ribulose_1) and At5g38410) or ((lcl_NC_033798.1_prot_XP_020268437.1_1872 or rbcL_GeneID:33018184_ribulose_1) and At5g38420) or ((lcl_NC_033798.1_prot_XP_020268437.1_1872 or rbcL_GeneID:33018184_ribulose_1) and At5g38430).
- D-Fructose 6-phosphate + Glyceraldehyde 3-phosphate <=> 2 H+, proton + Xylulose 5-phosphate + Erythrose 4-phosphate in the chloroplast. D-Fructose 6-phosphate:D-glyceraldehyde-3-phosphate glycolaldehyde transferase (EC 2.2.1.1), encoded by lcl_NC_033797.1_prot_XP_020260770.1_1429 or lcl_NC_033800.1_prot_XP_020272032.1_3276 or lcl_NC_033803.1_prot_XP_020247525.1_183 or lcl_NC_033803.1_prot_XP_020247526.1_182.
- 2 H+, proton + Glyceraldehyde 3-phosphate + Sedoheptulose 7-phosphate <=> D-Fructose 6-phosphate + Erythrose 4-phosphate in the chloroplast. sedoheptulose-7-phosphate:D-glyceraldehyde-3-phosphate glyceronetransferase (EC 2.2.1.2), encoded by LOC109825390 or LOC109831487.
- Adenosine 5-diphosphate + Phosphoenolpyruvate + H+, proton => Adenosine 5-triphosphate + Pyruvate in the chloroplast. Pyr kinase (EC 2.7.1.40), encoded by (At1g32440 and lcl_NC_033796.1_prot_XP_020256147.1_847) or (lcl_NC_033796.1_prot_XP_020256147.1_847 and At5g52920).
- Adenosine 5-triphosphate + Ribulose 5-phosphate => Adenosine 5-diphosphate + H+, proton + Ribulose 1,5-bisphosphate in the chloroplast. Ru5P kinase (EC 2.7.1.19), no gene assigned.
- Ribulose 5-phosphate <=> Xylulose 5-phosphate in the chloroplast. D-Ribulose-5-phosphate 3-epimerase (EC 5.1.3.1), encoded by LOC109833913 or LOC109848060 or lcl_NC_033796.1_prot_XP_020257362.1_2383 or lcl_NC_033800.1_prot_XP_020272958.1_4191.